One subsystem of 1574624.5 (emmamglass/ProbioticsAndWomensHealth), a genome-scale metabolic model of Cutibacterium namnetense: 7 reactions and 2 genes.
The model file names no subsystems; reactions are grouped by the subsystem or pathway that their identifiers have in BiGG, VMH, KEGG or MetaCyc, so a group may be only a fragment of its pathway.
Gene identifiers with a prefix, such as dex:HWD60_13890, appear to be sequence matches in KEGG and can belong to other species.

1. Enoyl-Coa Hydratase (C8:0), EC 4.2.1.17, 4.2.1.74
   (S)-Hydroxyoctanoyl-CoA ⇌ (2E)-Octenoyl-CoA + H2O  (cytosol)
   Genes: dex:HWD60_13890 or pak:HMPREF0675_4955

2. Enoyl-Coa Hydratase (C6:0), EC 4.2.1.-, 4.2.1.17, 4.2.1.74
   (S)-Hydroxyhexanoyl-CoA ⇌ (2E)-Hexenoyl-CoA + H2O  (cytosol)
   Genes: dex:HWD60_13890 or pak:HMPREF0675_4955

3. Enoyl-Coa Hydratase (C14:0), EC 4.2.1.17, 4.2.1.74
   (S)-3-Hydroxytetradecanoyl-CoA ⇌ (2E)-Tetradecenoyl-CoA + H2O  (cytosol)
   Genes: dex:HWD60_13890 or pak:HMPREF0675_4955

4. Enoyl-Coa Hydratase (C12:0), EC 4.2.1.17, 4.2.1.74
   (S)-3-Hydroxydodecanoyl-CoA ⇌ (2E)-Dodecenoyl-CoA + H2O  (cytosol)
   Genes: dex:HWD60_13890 or pak:HMPREF0675_4955

5. Enoyl-Coa Hydratase (C10:0), EC 4.2.1.17, 4.2.1.74
   (S)-Hydroxydecanoyl-CoA ⇌ (2E)-Decenoyl-CoA + H2O  (cytosol)
   Genes: dex:HWD60_13890 or pak:HMPREF0675_4955

6. (3S)-3-Hydroxyacyl-CoA hydro-lyase, EC 4.2.1.-, 4.2.1.134, 4.2.1.17
   (S)-3-Hydroxyacyl-CoA ⇌ trans-2-Enoyl-CoA + H2O  (cytosol)
   Genes: dex:HWD60_13890

7. Enoyl-Coa Hydratase (C16:0), EC 4.2.1.17, 4.2.1.74
   (S)-3-Hydroxyhexadecanoyl-CoA ⇌ (2E)-Hexadecenoyl-CoA + H2O  (cytosol)
   Genes: dex:HWD60_13890 or pak:HMPREF0675_4955

Genes: dex:HWD60_13890, pak:HMPREF0675_4955

Subsystem: Fatty acid elongation